Nucleotide salvage pathway in Lactococcus lactis subsp lactis CV56
Subsystem of AGORA2 Lactococcus lactis subsp lactis CV56, a genome-scale metabolic model of Lactococcus lactis subsp lactis CV56, version 2.01. It holds 4 reactions and 5 genes.
Reactions are grouped by the subsystem they have in other AGORA2 strains.

reaction | equation | compartment | EC | gene rule | PMID
ADPT: Adenine Phosphoribosyltransferase | Adenine + 5-Phospho-alpha-D-ribose 1-diphosphate → AMP + Diphosphate | cytoplasm | 2.4.2.7, 2.4.2.8 | CVCAS_RS02905 | -
GUAPRT: Guanine Phosphoribosyltransferase | Guanine + 5-Phospho-alpha-D-ribose 1-diphosphate → GMP + Diphosphate | cytoplasm | 2.4.2.22, 2.4.2.7, 2.4.2.8 | CVCAS_RS00105 or CVCAS_RS07265 | -
HXPRT: Hypoxanthine Phosphoribosyltransferase (Hypoxanthine) | Hypoxanthine + 5-Phospho-alpha-D-ribose 1-diphosphate → IMP + Diphosphate | cytoplasm | 2.4.2.8 | CVCAS_RS07265 or CVCAS_RS00105 | -
UPPRT: uracil phosphoribosyltransferase | 5-Phospho-alpha-D-ribose 1-diphosphate + uracil → Diphosphate + UMP | cytoplasm | 2.4.2.9 | CVCAS_RS07690 and (CVCAS_RS09765 or CVCAS_RS07690) | -

Genes: CVCAS_RS02905, CVCAS_RS00105, CVCAS_RS07265, CVCAS_RS07690, CVCAS_RS09765